Alternate Carbon Metabolism in Methylobacterium populi BJ001
Subsystem of EMBL GEMs Methylobacterium populi BJ001, a genome-scale metabolic model of Methylobacterium populi BJ001. It holds 89 reactions and 69 genes.
The model file names no subsystems; reactions are grouped by the subsystem or pathway that their identifiers have in BiGG, VMH, KEGG or MetaCyc, so a group may be only a fragment of its pathway.

- H+ + NADH + 2-Dehydro-D-gluconate => D-Gluconate + NAD+ in the cytosol. 2-dehydro-D-gluconate reductase (NADH), encoded by MPOP_RS02450.
- ATP + D-Gluconate => 6-Phospho-D-gluconate + ADP + H+ in the cytosol. Gluconokinase (EC 2.7.1.12), encoded by MPOP_RS18200.
- H+ + NADPH + 2-Dehydro-D-gluconate => D-Gluconate + NADP+ in the cytosol. 2-dehydro-D-gluconate reductase (NADPH) (EC 1.1.1.215), encoded by MPOP_RS02450.
- H2O + 2-Hydroxyhepta-2-4-dienedioate => 2,4-Dihydroxyhept-2-enedioate in the cytosol. 2hh24dd hydratase, no gene assigned.
- 2,4-Dihydroxyhept-2-enedioate => Pyruvate + Succinic semialdehyde in the cytosol. 2,4-dihydroxyhept-2-ene-1,7-dioic acid aldolase (EC 4.1.2.52), encoded by MPOP_RS20820.
- D-Ribulose 5-phosphate <=> D-Arabinose 5-phosphate in the cytosol. Arabinose-5-phosphate isomerase (EC 5.3.1.13), encoded by MPOP_RS21180.
- N-acetylmuramate 6-phosphate + H2O => N-Acetyl-D-glucosamine 6-phosphate + D-Lactate in the cytosol. N-acetylmuramate 6-phosphate hydrolase (EC 4.2.1.126), encoded by MPOP_RS23945.
- N-Acetyl-D-glucosamine 6-phosphate + H2O => Acetate + D-Glucosamine 6-phosphate in the cytosol. N-acetylglucosamine-6-phosphate deacetylase (EC 3.5.1.25), encoded by nagA.
- N-Acetyl-D-mannosamine 6-phosphate <=> N-Acetyl-D-glucosamine 6-phosphate in the cytosol. N-acetylmannosamine 6-phosphate epimerase (EC 5.1.3.9), no gene assigned.
- Adenosine + H2O => Adenine + D-Ribose in the cytosol. Adenosine hydrolase (EC 3.2.2.8), encoded by MPOP_RS04750.
- ATP + D-Ribose => ADP + H+ + Alpha-D-Ribose 5-phosphate in the cytosol. Ribokinase (EC 2.7.1.15), no gene assigned.
- Alpha-D-Ribose 1-phosphate <=> Alpha-D-Ribose 5-phosphate in the cytosol. Phosphopentomutase (EC 5.4.2, 5.4.2.2, 5.4.2.7), encoded by MPOP_RS09135 or MPOP_RS14995.
- Methanol + NAD+ <=> Formaldehyde + H+ + NADH in the cytosol. Alcohol dehydrogenase (methanol) (EC 1.1.1.244), encoded by MPOP_RS01810.
- H2O + NAD+ + Phenylacetaldehyde <=> 2 H+ + NADH + Phenylacetic acid in the cytosol. Aldehyde dehydrogenase (phenylacetaldehyde, NAD) (EC 1.2.1.5), encoded by WP_012453177.1.
- H2O + NADP+ + Propanal => 2 H+ + NADPH + Propionate (n-C3:0) in the cytosol. Aldehyde dehydrogenase (propanal, NADP), encoded by adh.
- ATP + CoA + Propionate (n-C3:0) => ADP + Phosphate + Propanoyl-CoA in the cytosol. Acetate-CoA ligase (ADP-forming) (EC 6.2.1.13), encoded by acs.
- 2-Oxobutanoate + CoA + Ferredoxin (oxidized form 4:2) <=> CO2 + H+ + Propanoyl-CoA + Ferredoxin (reduced form 4:2) in the cytosol. Pyruvate synthase, no gene assigned.
- 4-Methyl-2-oxopentanoate + CoA + Ferredoxin (oxidized form 4:2) <=> CO2 + H+ + Isovaleryl-CoA + Ferredoxin (reduced form 4:2) in the cytosol. 4-methyl-2-oxopentaoate dehydrogenase (ferredoxin), no gene assigned.
- (S)-3-Methyl-2-oxopentanoate + CoA + Ferredoxin (oxidized form 4:2) <=> CO2 + H+ + 2-Methylbutanoyl-CoA + Ferredoxin (reduced form 4:2) in the cytosol. 3-methyl-2-oxopentanoate dehydrogenase (ferredoxin), no gene assigned.
- Phosphate + Propanoyl-CoA => CoA + Propanoyl phosphate in the cytosol. Phosphate acetyltransferase (EC 2.3.1.8), no gene assigned.
- ADP + Propanoyl phosphate <=> ATP + Propionate (n-C3:0) in the cytosol. Propionate kinase (EC 2.7.2.15), encoded by MPOP_RS02645.
- Butanal + H2O + NAD+ => Butyrate (n-C4:0) + 2 H+ + NADH in the cytosol. Aldehyde dehydrogenase (butanal, NAD), encoded by MPOP_RS06255.
- N-Acetyl-D-mannosamine + ATP => N-Acetyl-D-mannosamine 6-phosphate + ADP + H+ in the cytosol. N-acetyl-D-mannosamine kinase (EC 2.7.1.60), no gene assigned.
- D Arabinose <=> D-Ribulose in the cytosol. L-fucose isomerase (EC 5.3.1.3), encoded by mutS.
- H2O + Cyclic diguanosine monophosphate => H+ + 5-Phosphoguanylyl(3->5)guanosine in the cytosol. 3,5-cyclic-nucleotide phosphodiesterase, encoded by MPOP_RS04440 or WP_012454081.1 or MPOP_RS13025 or MPOP_RS14750 or MPOP_RS19305 or MPOP_RS19545 or MPOP_RS21720 or MPOP_RS24555 or MPOP_RS21360.
- Cytidine + H2O => Cytosine + D-Ribose in the cytosol. Cytidine hydrolase (EC 3.2.2.8), encoded by MPOP_RS04750.
- D-tartrate => H2O + Oxaloacetate in the cytosol. D(-)-tartrate dehydratase (EC 4.2.1.81), encoded by queD.
- ATP + D-Fructose 1-phosphate => ADP + D-Fructose 1,6-bisphosphate + H+ in the cytosol. Fructose-1-phosphate kinase (EC 2.7.1.56), encoded by pfkB.
- D-Glucarate => 5-Dehydro-4-deoxy-D-glucarate + H2O in the cytosol. Glucarate dehydratase (EC 4.2.1.40), no gene assigned.
- 5-Dehydro-4-deoxy-D-glucarate => 2-Hydroxy-3-oxopropanoate + Pyruvate in the cytosol. 5-dehydro-4-deoxyglucarate aldolase (EC 4.1.2.20), encoded by MPOP_RS20820.
- Hydroxypyruvate <=> 2-Hydroxy-3-oxopropanoate in the cytosol. Hydroxypyruvate isomerase (EC 5.3.1.22), encoded by hyi.
- 2-Hydroxy-3-oxopropanoate + H+ + NADH <=> (R)-Glycerate + NAD+ in the cytosol. Tartronate semialdehyde reductase (EC 1.1.1.60), encoded by MPOP_RS13810.
- Glycerol + NAD+ => Dihydroxyacetone + H+ + NADH in the cytosol. Glycerol dehydrogenase (EC 1.1.1.6), no gene assigned.
- ATP + Glycerol => ADP + Glycerol 3-phosphate + H+ in the cytosol. Glycerol kinase (EC 2.7.1.30), encoded by glpK.
- H+ + Hydroxypyruvate + NADH => (R)-Glycerate + NAD+ in the cytosol. Hydroxypyruvate reductase (NADH) (EC 1.1.1.81), encoded by MPOP_RS02450 or serA or MPOP_RS08745.
- H+ + Hydroxypyruvate + NADPH => (R)-Glycerate + NADP+ in the cytosol. Hydroxypyruvate reductase (NADPH) (EC 1.1.1.81), encoded by MPOP_RS02450.
- Myo-Inositol + NADP+ <=> H+ + NADPH + 2-Inosose in the cytosol. Ketoinositol reductase, encoded by MPOP_RS17150 or MPOP_RS24995.
- H2O + Lactose => D-Galactose + D-Glucose in the cytosol. B-galactosidase (EC 3.2.1.23), encoded by MPOP_RS12185.
- ATP + D-Galactose <=> ADP + Alpha-D-Galactose 1-phosphate + H+ in the cytosol. Galactokinase (EC 2.7.1.6), no gene assigned.
- Alpha-D-Galactose 1-phosphate + UDPglucose <=> D-Glucose 1-phosphate + UDPgalactose in the cytosol. UDPglucose--hexose-1-phosphate uridylyltransferase (EC 2.7.7.12), no gene assigned.
- D-Glucose 1-phosphate <=> D-Glucose 6-phosphate in the cytosol. Phosphoglucomutase (EC 5.4.2.5), encoded by MPOP_RS17370 or MPOP_RS22095.
- D-Glucose 6-phosphate + UDPglucose => H+ + Alpha,alpha'-Trehalose 6-phosphate + UDP in the cytosol. Alpha,alpha-trehalose-phosphate synthase (UDP-forming) (EC 2.4.1.15), encoded by MPOP_RS08455.
- H2O + Alpha,alpha'-Trehalose 6-phosphate => D-Glucose 6-phosphate + D-Glucose in the cytosol. Trehalose-6-phosphate hydrolase (EC 3.2.1.93), encoded by MPOP_RS09930.
- H2O + Alpha,alpha'-Trehalose 6-phosphate => Phosphate + Trehalose in the cytosol. Trehalose-phosphatase (EC 3.1.3.12), encoded by MPOP_RS08455 or otsB.
- Trehalose <=> Maltose in the cytosol. Maltose trehalose isomerase (EC 5.4.99.16), encoded by treS.
- Maltose + Maltotriose => D-Glucose + Maltotetraose in the cytosol. Amylomaltase (maltotriose) (EC 2.4.1.25), encoded by MPOP_RS14105.
- Maltose + Maltotetraose => D-Glucose + Maltopentaose in the cytosol. Amylomaltase (maltotetraose) (EC 2.4.1.25), encoded by MPOP_RS14105.
- Maltose + Maltopentaose => D-Glucose + Maltohexaose in the cytosol. Amylomaltase (maltopentaose) (EC 2.4.1.25), encoded by MPOP_RS14105.
- Maltose + Maltohexaose => D-Glucose + Maltoheptaose in the cytosol. Amylomaltase (maltohexaose) (EC 2.4.1.25), encoded by MPOP_RS14105.
- H2O + Maltoheptaose => D-Glucose + Maltohexaose in the cytosol. Maltodextrin glucosidase (maltoheptaose) (EC 3.2.1.20), encoded by MPOP_RS09930.
- H2O + Maltohexaose => D-Glucose + Maltopentaose in the cytosol. Maltodextrin glucosidase (maltohexaose) (EC 3.2.1.20), encoded by MPOP_RS09930.
- H2O + Maltopentaose => D-Glucose + Maltotetraose in the cytosol. Maltodextrin glucosidase (maltopentaose) (EC 3.2.1.74), encoded by MPOP_RS09930.
- H2O + Maltotetraose => D-Glucose + Maltotriose in the cytosol. Maltodextrin glucosidase (maltotetraose), encoded by MPOP_RS09930.
- H2O + Maltotriose => D-Glucose + Maltose in the cytosol. Maltodextrin glucosidase (maltotriose) (EC 3.2.1.20), encoded by MPOP_RS09930.
- Maltotetraose => Maltosyltrehalose in the cytosol. Maltooligosyltrehalose synthase (maltotetraose), no gene assigned.
- H2O + Maltosyltrehalose => Maltose + Trehalose in the cytosol. Maltooligosyltrehalose trehalohydrolase (maltosyltrehalose), encoded by treZ.
- Maltopentaose => Maltotriosyltrehalose in the cytosol. Maltooligosyltrehalose synthase (maltopentaose), no gene assigned.
- H2O + Maltotriosyltrehalose => Maltotriose + Trehalose in the cytosol. Maltooligosyltrehalose trehalohydrolase (maltotriosyltrehalose), encoded by treZ.
- Maltohexaose => Maltotetraosyltrehalose in the cytosol. Maltooligosyltrehalose synthase (maltohexaose), no gene assigned.
- H2O + Maltotetraosyltrehalose => Maltotetraose + Trehalose in the cytosol. Maltooligosyltrehalose trehalohydrolase (maltotetraosyltrehalose), encoded by treZ.
- Maltoheptaose => Maltopentaosyltrehalose in the cytosol. Maltooligosyltrehalose synthase (maltoheptaose), no gene assigned.
- H2O + Maltopentaosyltrehalose => Maltopentaose + Trehalose in the cytosol. Maltooligosyltrehalose trehalohydrolase (maltopentaosyltrehalose), encoded by treZ.
- UDPglucose <=> UDPgalactose in the cytosol. UDPglucose 4-epimerase (EC 5.1.3.2), encoded by MPOP_RS03895 or MPOP_RS06150 or MPOP_RS06350 or MPOP_RS06355 or galE.
- H2O + Lactose => D-Galactose + D-Glucose in the periplasm. B-galactosidase (EC 3.2.1.23), encoded by MPOP_RS12185.
- H2O + L-Lactaldehyde + NAD+ => 2 H+ + L-Lactate + NADH in the cytosol. Lactaldehyde dehydrogenase (EC 1.2.1.22), encoded by MPOP_RS06255 or adh.
- H+ + L-Lactaldehyde + NADH <=> (S)-Propane-1,2-diol + NAD+ in the cytosol. Lacaldehyde reductase (S-propane-1,2-diol forming) (EC 1.1.1.77), no gene assigned.
- D-Malate + NAD+ => CO2 + NADH + Pyruvate in the cytosol. Malate decarboxylating oxidoreductase (decarboxylating) (EC 1.1.1.83), encoded by MPOP_RS23000 or MPOP_RS25850.
- 2-Methylcitrate => Cis-2-Methylaconitate + H2O in the cytosol. 2-methylcitrate dehydratase (EC 4.2.1.79), no gene assigned.
- Cis-2-Methylaconitate + H2O <=> Methylisocitrate in the cytosol. 2-methylisocitrate dehydratase (EC 4.2.1.99), encoded by acnA.
- Succinyl-CoA => (S)-Methylmalonyl-CoA in the cytosol. Methylmalonyl-CoA mutase, encoded by MPOP_RS01815.
- (R)-Methylmalonyl-CoA <=> (S)-Methylmalonyl-CoA in the cytosol. Methylmalonyl-CoA epimerase (EC 5.1.99.1), encoded by mce.
- Succinyl-CoA => (R)-Methylmalonyl-CoA in the cytosol. Methylmalonyl-CoA mutase (EC 5.4.99.2), encoded by MPOP_RS01815 or (MPOP_RS11705 and scpA).
- 2-Phosphoglycolate + H2O => Glycolate + Phosphate in the cytosol. Phosphoglycolate phosphatase (EC 3.1.3.18), encoded by MPOP_RS01760 or MPOP_RS04655 or gph or WP_085985401.1.
- Glycolate + Ubiquinone-8 => Glyoxylate + Ubiquinol-8 in the cytosol. Glycolate oxidase, encoded by (MPOP_RS04315 and glcE) or (MPOP_RS04315 and MPOP_RS16655 and glcE).
- Glycolate + Menaquinone 8 => Glyoxylate + Menaquinol 8 in the cytosol. Glycolate oxidase, encoded by (MPOP_RS04315 and glcE) or (MPOP_RS04315 and MPOP_RS16655 and glcE).
- 2-Demethylmenaquinone 8 + Glycolate => 2-Demethylmenaquinol 8 + Glyoxylate in the cytosol. Glycolate oxidase, encoded by (MPOP_RS04315 and glcE) or (MPOP_RS04315 and MPOP_RS16655 and glcE).
- D-Mannose 1-phosphate <=> D-Mannose 6-phosphate in the cytosol. Phosphomannomutase (EC 5.4.2.8), encoded by MPOP_RS22765.
- D-Mannose 6-phosphate <=> D-Fructose 6-phosphate in the cytosol. Mannose-6-phosphate isomerase (EC 5.3.1.8), encoded by MPOP_RS08060.
- H2O + D-Mannose 6-phosphate => D-Mannose + Phosphate in the cytosol. Mannose 6-phosphate phosphatase, encoded by MPOP_RS07520.
- ATP + D-Mannose => ADP + H+ + D-Mannose 6-phosphate in the cytosol. Hexokinase (D-mannose:ATP) (EC 2.7.1.7), no gene assigned.
- 2-Deoxy-D-ribose 1-phosphate <=> 2-Deoxy-D-ribose 5-phosphate in the cytosol. Phosphopentomutase 2 (deoxyribose) (EC 5.4.2.7), encoded by MPOP_RS09135.
- 2-Deoxy-D-ribose 5-phosphate => Acetaldehyde + Glyceraldehyde 3-phosphate in the cytosol. Deoxyribose-phosphate aldolase (EC 4.1.2.4), encoded by deoC.
- Acetaldehyde + H2O + NAD+ => Acetate + 2 H+ + NADH in the cytosol. Aldehyde dehydrogenase (acetaldehyde, NAD) (EC 1.2.1.5), encoded by MPOP_RS06255 or WP_012453177.1 or adh.
- Acetaldehyde + H2O + NADP+ => Acetate + 2 H+ + NADPH in the cytosol. Aldehyde dehydrogenase (acetaldehyde, NADP) (EC 1.2.1.5), encoded by adh.
- H2O + Sucrose => D-Fructose + D-Glucose in the cytosol. Sucrose hydrolyzing enzyme (EC 3.2.1.48), encoded by MPOP_RS09930.
- ATP + D-Fructose => ADP + D-Fructose 6-phosphate + H+ in the cytosol. Hexokinase (D-fructose:ATP) (EC 2.7.1.4), encoded by MPOP_RS11375.
- H2O + Uridine => D-Ribose + Uracil in the cytosol. Uridine hydrolase (EC 3.2.2.3), encoded by MPOP_RS04750.
- Formyl-CoA + Oxalate <=> Formate + Oxalyl-CoA in the cytosol. Formyl-CoA Transferase (EC 2.8.3.16), encoded by frc.
- H+ + Oxalyl-CoA => CO2 + Formyl-CoA in the cytosol. Oxalyl-CoA decarboxylase (EC 4.1.1.8), encoded by oxc.

Genes: MPOP_RS02450, MPOP_RS21180, acs, MPOP_RS23945, MPOP_RS04750, nagA, MPOP_RS01810, WP_012453177.1, MPOP_RS06255, adh, MPOP_RS14105, mutS, MPOP_RS04440, WP_012454081.1, MPOP_RS13025, MPOP_RS14750, MPOP_RS19305, MPOP_RS19545, MPOP_RS21720, MPOP_RS24555, MPOP_RS21360, MPOP_RS20820, deoC, queD, frc, pfkB, MPOP_RS04315, glcE, MPOP_RS16655, glpK, MPOP_RS18200, MPOP_RS11375, hyi, serA, MPOP_RS08745, MPOP_RS17150, MPOP_RS24995, MPOP_RS12185, MPOP_RS23000, MPOP_RS25850, MPOP_RS08060, acnA, MPOP_RS09930, mce, MPOP_RS01815, MPOP_RS11705, scpA, MPOP_RS07520, treZ, treS, oxc, MPOP_RS01760, MPOP_RS04655, gph, WP_085985401.1, MPOP_RS17370, MPOP_RS22095, MPOP_RS22765, MPOP_RS02645, MPOP_RS09135, MPOP_RS14995, MPOP_RS08455, otsB, MPOP_RS13810, MPOP_RS03895, MPOP_RS06150, MPOP_RS06350, MPOP_RS06355, galE